One subsystem of AGORA2 Escherichia coli FRIK1985, a genome-scale metabolic model of Escherichia coli FRIK1985, version 2.01: 4 reactions and 7 genes.

- 4-hydroxybenzoate + H+ <=> CO2 + Phenol in the cytosol. 4 hydroxybenzoate carboxy lyase phenol forming, encoded by ECFRIK1985_RS28740.
- 4-nitrophenyl phosphate(2-) + H2O => H+ + phosphate + 4-Hydroxynitrobenzene, p-Nitrophenol in the cytosol. 4-Nitrophenyl phosphate phosphohydrolase (EC 3.1.3.1, 3.1.3.2, 3.1.3.41), encoded by (WP_001301493.1 or ECFRIK1985_RS03520) or (WP_000114286.1 or WP_000985542.1).
- anthranilate + ATP <=> N-Adenylylanthranilate + Diphosphate in the cytosol. ATP:anthranilate N-adenylyltransferase, encoded by ECFRIK1985_RS02005.
- Benzamide + H2O => benzoate + Ammonium in the cytosol. Acylamide aminohydrolase (EC 3.5.1.4), encoded by ECFRIK1985_RS02475.

Genes: ECFRIK1985_RS28740, WP_001301493.1, ECFRIK1985_RS03520, WP_000114286.1, WP_000985542.1, ECFRIK1985_RS02005, ECFRIK1985_RS02475

Subsystem: Aminobenzoate degradation